Path2Models BMID000000140445: Glycolysis / Gluconeogenesis
Organism: Puniceispirillum marinum (strain IMCC1322)
42 reactions and 81 genes.
The model assigns no subsystems; reactions are grouped by the KEGG pathway of their KEGG reaction, so a group may be only a fragment of its pathway. Arrows are two-way because the pipeline did not curate directions.

1. D-fructose-1,6-bisphosphate D-glyceraldehyde-3-phosphate-lyase (glycerone-phosphate-forming), EC 4.1.2.13
   D-fructofuranose 1,6-bisphosphate(4-) <=> D-glyceraldehyde 3-phosphate + glycerone phosphate  (intracellular)
   Genes: SAR116_0281 or SAR116_1412 or MetaCyc_GI1I_287_MONOMER or MetaCyc_GI1I_901_MONOMER or MetaCyc_GI1I_983_MONOMER or MetaCyc_GI1I_1214_MONOMER or MetaCyc_GI1I_1432_MONOMER or MetaCyc_GI1I_1533_MONOMER
   KEGG R01068, R01070

2. D-glyceraldehyde-3-phosphate:NAD+ oxidoreductase (phosphorylating), EC 1.2.1.12, 1.2.1.13, 1.2.1.59
   H(+) + NADH(2-) + 3-phosphonato-D-glyceroyl phosphate(4-) <=> D-glyceraldehyde 3-phosphate + NAD(+) + phosphate  (intracellular)
   Genes: SAR116_0883 or SAR116_2285 or MetaCyc_GI1I_862_MONOMER or MetaCyc_GI1I_897_MONOMER or MetaCyc_GI1I_2315_MONOMER
   KEGG R01061

3. D-glyceraldehyde-3-phosphate aldose-ketose-isomerase, EC 5.3.1.1
   glycerone phosphate <=> D-glyceraldehyde 3-phosphate  (intracellular)
   Genes: SAR116_0198 or MetaCyc_GI1I_112_MONOMER or MetaCyc_GI1I_204_MONOMER or MetaCyc_GI1I_1390_MONOMER or MetaCyc_GI1I_2090_MONOMER or MetaCyc_GI1I_2166_MONOMER
   KEGG R01015

4. D-glyceraldehyde-3-phosphate:NADP+ oxidoreductase (phosphorylating), EC 1.2.1.13, 1.2.1.59
   H(+) + 3-phosphonato-D-glyceroyl phosphate(4-) + NADPH <=> NADP(+) + D-glyceraldehyde 3-phosphate + phosphate  (intracellular)
   Genes: SAR116_0883 or SAR116_2285
   KEGG R01063

5. Acetaldehyde:NADP+ oxidoreductase, EC 1.2.1.3, 1.2.1.4, 1.2.1.5
   H2O + NADP(+) + acetaldehyde <=> 2 H(+) + acetate + NADPH  (intracellular)
   Genes: SAR116_0750 or SAR116_0754 or SAR116_1715 or SAR116_2117
   KEGG R00711

6. Acetaldehyde:NAD+ oxidoreductase, EC 1.17.1.4, 1.2.1.18, 1.2.1.19, 1.2.1.21, 1.2.1.22, 1.2.1.24, 1.2.1.28, 1.2.1.3, 1.2.1.31, 1.2.1.32, 1.2.1.36, 1.2.1.39, 1.2.1.41, 1.2.1.46, 1.2.1.47, 1.2.1.48, 1.2.1.5, 1.2.1.69, 1.2.1.8, 1.5.1.12
   H2O + acetaldehyde + NAD(+) <=> 2 H(+) + NADH(2-) + acetate  (intracellular)
   Genes: SAR116_0750 or SAR116_0754 or SAR116_1715 or SAR116_2117 or MetaCyc_GI1I_55_MONOMER or MetaCyc_GI1I_115_MONOMER or MetaCyc_GI1I_2197_MONOMER
   KEGG R00710

7. Acetate:CoA ligase (AMP-forming), EC 6.2.1.1
   diphosphate(3-) + AMP + acetyl-CoA(4-) <=> CoA + acetate + ATP  (intracellular)
   Genes: SAR116_1878 or MetaCyc_GI1I_1902_MONOMER
   KEGG R00235

8. Acetate:CoA ligase (ADP-forming), EC 6.2.1.13
   CoA + acetate + ATP <=> acetyl-CoA(4-) + ADP + phosphate  (intracellular)
   Genes: SAR116_1878
   KEGG R00229

9. acetyl-CoA:enzyme N6-(dihydrolipoyl)lysine S-acetyltransferase, EC 2.3.1.12
   dihydrolipoylprotein + acetyl-CoA(4-) <=> CoA + [Dihydrolipoyllysine-residue acetyltransferase] S-acetyldihydrolipoyllysine  (intracellular)
   Genes: SAR116_0207 or SAR116_0205 or SAR116_0206 or SAR116_0208 or SAR116_1836
   KEGG R02569

10. R03270, EC 1.2.4.1
   H(+) + [Dihydrolipoyllysine-residue acetyltransferase] S-acetyldihydrolipoyllysine + Thiamine diphosphate <=> 2-Hydroxyethyl-ThPP + Enzyme N6-(lipoyl)lysine  (intracellular)
   Genes: SAR116_0205 or SAR116_0206 or SAR116_0207 or SAR116_0208 or SAR116_1836
   KEGG R03270

11. pyruvate:thiamin diphosphate acetaldehydetransferase (decarboxylating), EC 1.2.4.1, 2.2.1.6, 4.1.1.1
   H(+) + H(+) + pyruvate + Thiamine diphosphate <=> CO(2) + 2-Hydroxyethyl-ThPP  (intracellular)
   Genes: SAR116_0205 or SAR116_0206 or SAR116_0072 or SAR116_0712 or SAR116_0713 or SAR116_0777 or SAR116_0997 or SAR116_2120 or SAR116_0207 or SAR116_0208 or SAR116_1836 or MetaCyc_GI1I_211_MONOMER or MetaCyc_GI1I_212_MONOMER or MetaCyc_GI1I_1769_MONOMER
   KEGG R00014

12. pyruvate:ferredoxin 2-oxidoreductase (CoA-acetylating), EC 1.2.7.-, 1.2.7.1
   H(+) + CO(2) + reduced ferredoxin + acetyl-CoA(4-) <=> CoA + oxidized ferredoxin + pyruvate  (intracellular)
   Genes: SAR116_0205 or SAR116_0206 or SAR116_0207 or SAR116_0208 or SAR116_1836
   KEGG R01196

13. ATP:pyruvate 2-O-phosphotransferase, EC 2.7.1.40
   pyruvate + ATP <=> H(+) + ADP + phosphoenolpyruvate  (intracellular)
   Genes: SAR116_1437 or SAR116_0628 or MetaCyc_GI1I_1457_MONOMER
   KEGG R00200

14. 2-phospho-D-glycerate hydro-lyase (phosphoenolpyruvate-forming), EC 4.2.1.11
   H2O + phosphoenolpyruvate <=> 2-phospho-D-glycerate  (intracellular)
   Genes: SAR116_0203 or MetaCyc_GI1I_209_MONOMER
   KEGG R00658

15. 2-Phospho-D-glycerate 2,3-phosphomutase, EC 5.4.2.1, 5.4.2.4
   3-phospho-D-glycerate <=> 2-phospho-D-glycerate  (intracellular)
   Genes: SAR116_1848 or MetaCyc_GI1I_1872_MONOMER or MetaCyc_GI1I_2470_MONOMER
   KEGG R01518

16. ATP:oxaloacetate carboxy-lyase (transphosphorylating;phosphoenolpyruvate-forming), EC 4.1.1.49
   CO(2) + ADP + phosphoenolpyruvate <=> ATP + oxaloacetate  (intracellular)
   Genes: SAR116_0912
   KEGG R00341

17. GTP:oxaloacetate carboxy-lyase (adding GTP;phosphoenolpyruvate-forming), EC 4.1.1.32
   H(+) + oxaloacetate + GTP <=> CO(2) + GDP(2-) + phosphoenolpyruvate  (intracellular)
   Genes: SAR116_0912
   KEGG R00431

18. ITP:oxaloacetate carboxy-lyase (adding ITP; phosphoenolpyruvate-forming), EC 4.1.1.32, 4.1.1.49
   H(+) + CO(2) + phosphoenolpyruvate + IDP <=> ITP(3-) + oxaloacetate  (intracellular)
   Genes: SAR116_0912
   KEGG R00726

19. (S)-Lactate:NAD+ oxidoreductase, EC 1.1.1.27
   H(+) + NADH(2-) + pyruvate <=> (S)-lactate + NAD(+)  (intracellular)
   Genes: SAR116_0071 or SAR116_0741 or SAR116_0771 or MetaCyc_GI1I_1855_MONOMER
   KEGG R00703

20. ethanol:NAD+ oxidoreductase, EC 1.1.1.1, 1.1.1.6, 1.1.1.71, 1.1.1.78
   H(+) + NADH(2-) + acetaldehyde <=> ethanol + NAD(+)  (intracellular)
   Genes: SAR116_2012 or MetaCyc_GI1I_723_MONOMER or MetaCyc_GI1I_857_MONOMER or MetaCyc_GI1I_1560_MONOMER or MetaCyc_GI1I_1582_MONOMER or MetaCyc_GI1I_2041_MONOMER or MetaCyc_GI1I_2413_MONOMER
   KEGG R00754

21. Ethanol:NADP+ oxidoreductase, EC 1.1.1.1, 1.1.1.184, 1.1.1.191, 1.1.1.2, 1.1.1.21, 1.1.1.215, 1.1.1.263, 1.1.1.265, 1.1.1.283, 1.1.1.71, 1.1.1.72, 1.1.1.79, 1.1.1.91
   H(+) + NADPH + acetaldehyde <=> ethanol + NADP(+)  (intracellular)
   Genes: SAR116_2012
   KEGG R00746

22. ethanol:cytochrome c oxidoreductase, EC 1.1.2.8
   2 H(+) + 2 ferrocytochrome c + acetaldehyde <=> 2 ferricytochrome c + ethanol  (intracellular)
   Genes: SAR116_2012
   KEGG R05198

23. ethanol:cytochrome c oxidoreductase, EC 1.1.2.7
   2 H(+) + 2 a reduced cytochrome cL + acetaldehyde <=> ethanol + 2 Cytochrome cL  (intracellular)
   Genes: SAR116_2012
   KEGG R09127

24. enzyme N6-(dihydrolipoyl)lysine:NAD+ oxidoreductase, EC 1.8.1.4
   H(+) + NADH(2-) + Enzyme N6-(lipoyl)lysine <=> dihydrolipoylprotein + NAD(+)  (intracellular)
   Genes: SAR116_0208 or SAR116_1836 or SAR116_1834 or SAR116_1835 or SAR116_0205 or SAR116_0206 or SAR116_0207
   KEGG R07618

25. D-Fructose-1,6-bisphosphate 1-phosphohydrolase, EC 3.1.3.11
   H2O + D-fructofuranose 1,6-bisphosphate(4-) <=> beta-D-fructofuranose 6-phosphate(2-) + phosphate  (intracellular)
   Genes: SAR116_1413 or MetaCyc_GI1I_227_MONOMER or MetaCyc_GI1I_1433_MONOMER
   KEGG R00762, R04780

26. alpha-D-Glucose 6-phosphate ketol-isomerase, EC 5.3.1.9
   beta-D-fructofuranose 6-phosphate(2-) <=> alpha-D-glucose 6-phosphate(2-)  (intracellular)
   Genes: SAR116_2454 or MetaCyc_GI1I_1814_MONOMER or MetaCyc_GI1I_2488_MONOMER
   KEGG R02740

27. alpha-D-Glucose 6-phosphate ketol-isomerase, EC 5.1.3.15, 5.3.1.9
   alpha-D-glucose 6-phosphate(2-) <=> beta-D-glucose 6-phosphate(2-)  (intracellular)
   Genes: SAR116_2454
   KEGG R02739

28. D-glucose-6-phosphate aldose-ketose-isomerase, EC 5.3.1.9
   beta-D-fructofuranose 6-phosphate(2-) <=> beta-D-glucose 6-phosphate(2-)  (intracellular)
   Genes: SAR116_2454 or MetaCyc_GI1I_1814_MONOMER or MetaCyc_GI1I_2488_MONOMER
   KEGG R00771, R03321

29. ATP:beta-D-glucose 6-phosphotransferase, EC 2.7.1.1, 2.7.1.2
   H(+) + beta-D-glucose 6-phosphate(2-) + ADP <=> beta-D-glucose + ATP  (intracellular)
   Genes: SAR116_1985 or MetaCyc_GI1I_2469_MONOMER or MetaCyc_GI1I_109_MONOMER or MetaCyc_GI1I_2014_MONOMER
   KEGG R01600

30. D-glucose 1-epimerase, EC 5.1.3.3
   beta-D-glucose <=> alpha-D-glucose  (intracellular)
   Genes: SAR116_0583
   KEGG R01602

31. ATP:alpha-D-glucose 6-phosphotransferase, EC 2.7.1.1, 2.7.1.2
   H(+) + alpha-D-glucose 6-phosphate(2-) + ADP <=> ATP + alpha-D-glucose  (intracellular)
   Genes: SAR116_1985
   KEGG R01786

32. alpha-D-Glucose 6-phosphate phosphohydrolase, EC 3.1.3.9
   H2O + alpha-D-glucose 6-phosphate(2-) <=> phosphate + alpha-D-glucose  (intracellular)
   Genes: SAR116_1985
   KEGG R01788

33. Polyphosphate:D-glucose 6-phosphotransferase, EC 2.7.1.63
   an oligophosphate + alpha-D-glucose <=> an oligophosphate + alpha-D-glucose 6-phosphate(2-)  (intracellular)
   Genes: SAR116_1985
   KEGG R02189

34. Polyphosphate:D-glucose 6-phosphotransferase, EC 2.7.1.63
   beta-D-glucose + an oligophosphate <=> an oligophosphate + beta-D-glucose 6-phosphate(2-)  (intracellular)
   Genes: SAR116_1985
   KEGG R02187

35. ADP:D-glucose 6-phosphotransferase, EC 2.7.1.147
   H(+) + AMP + beta-D-glucose 6-phosphate(2-) <=> beta-D-glucose + ADP  (intracellular)
   Genes: SAR116_1985
   KEGG R09086

36. Arbutin 6-phosphate glucohydrolase, EC 3.2.1.86
   H2O + arbutin 6-phosphate <=> hydroquinone + beta-D-glucose 6-phosphate(2-)  (intracellular)
   Genes: MetaCyc_GI1I_1212_MONOMER
   KEGG R05133

37. Salicin 6-phosphate glucohydrolase, EC 3.2.1.86
   H2O + salicin-6-phosphate <=> salicyl alcohol + beta-D-glucose 6-phosphate(2-)  (intracellular)
   Genes: MetaCyc_GI1I_1212_MONOMER
   KEGG R05134

38. ADP:D-glucose 6-phosphotransferase, EC 2.7.1.147
   H(+) + AMP + alpha-D-glucose 6-phosphate(2-) <=> ADP + alpha-D-glucose  (intracellular)
   Genes: SAR116_1985
   KEGG R09085

39. alpha-D-Glucose 1-phosphate 1,6-phosphomutase, EC 5.4.2.10, 5.4.2.2, 5.4.2.5, 5.4.2.6, 5.4.2.8
   alpha-D-glucose 6-phosphate(2-) <=> alpha-D-glucose 1-phosphate(2-)  (intracellular)
   Genes: MetaCyc_GI1I_2121_MONOMER
   KEGG R00959

40. ATP:D-fructose-6-phosphate 1-phosphotransferase, EC 2.7.1.11
   H(+) + D-fructofuranose 1,6-bisphosphate(4-) + ADP <=> ATP + beta-D-fructofuranose 6-phosphate(2-)  (intracellular)
   Genes: SAR116_1413 or MetaCyc_GI1I_1628_MONOMER
   KEGG R00756, R04779

41. ADP:D-fructose-6-phosphate 1-phosphotransferase, EC 2.7.1.146
   H(+) + AMP + D-fructofuranose 1,6-bisphosphate(4-) <=> ADP + beta-D-fructofuranose 6-phosphate(2-)  (intracellular)
   Genes: SAR116_1413
   KEGG R05805, R09084

42. ATP:3-phospho-D-glycerate 1-phosphotransferase, EC 2.7.2.3
   3-phosphonato-D-glyceroyl phosphate(4-) + ADP <=> 3-phospho-D-glycerate + ATP  (intracellular)
   Genes: SAR116_0729 or MetaCyc_GI1I_120_MONOMER or MetaCyc_GI1I_743_MONOMER
   KEGG R01512